blankName (saracardoso/Metabolic_Models): Omega-3 fatty acid metabolism
Organism: Homo sapiens
75 reactions and 53 genes.

- H+ + linolenoyl-CoA + NADPH + O2 → (6Z,9Z,12Z,15Z)-octadecatetraenoyl-CoA + 2 H2O + NADP+ in the cytosol. MAR02472 (EC 1.14.19.-), encoded by FADS2 or FADS1 or FADS3. Closed in the default model.
- (6Z,9Z,12Z,15Z)-octadecatetraenoyl-CoA + H+ + malonyl-CoA → 3-keto-eicosa-8,11,14,17-all-cis-tetraenoyl-CoA + CO2 + CoA in the cytosol. MAR02475 (EC 2.3.1.199), encoded by ELOVL5 or ELOVL1 or ELOVL4 or ELOVL3 or ELOVL7 or ELOVL6 or ELOVL2. PMID 10970790, 10970790.
- 3-keto-eicosa-8,11,14,17-all-cis-tetraenoyl-CoA + H+ + NADPH → 3(S)-hydroxy-all-cis-8,11,14,17-eicosatetraenoyl-CoA + NADP+ in the cytosol. MAR02478 (EC 1.1.1.330), encoded by HSD17B12. PMID 10970790, 10970790.
- 3(S)-hydroxy-all-cis-8,11,14,17-eicosatetraenoyl-CoA → eicosa-(2E,8Z,11Z,14Z,17Z)-pentaenoyl-CoA + H2O in the cytosol. MAR02480 (EC 4.2.1.134), encoded by HACD3 or HIGD2A or HACD1 or HACD4 or HACD2. PMID 10970790, 10970790.
- eicosa-(2E,8Z,11Z,14Z,17Z)-pentaenoyl-CoA + H+ + NADPH → (8Z,11Z,14Z,17Z)-eicosatetraenoyl-CoA + NADP+ in the cytosol. MAR02482 (EC 1.3.1.93), encoded by TECR or TECRL. PMID 10970790, 10970790.
- (8Z,11Z,14Z,17Z)-eicosatetraenoyl-CoA + H+ + NADPH + O2 → (5Z,8Z,11Z,14Z,17Z)-eicosapentaenoyl-CoA + 2 H2O + NADP+ in the cytosol. MAR02484 (EC 1.14.19.-), encoded by FADS2 or FADS1 or FADS3. Closed in the default model.
- (5Z,8Z,11Z,14Z,17Z)-eicosapentaenoyl-CoA + H+ + malonyl-CoA → 3-oxo-docosa-7,10,13,16,19-all-cis-pentaenoyl-CoA + CO2 + CoA in the cytosol. MAR02486 (EC 2.3.1.199), encoded by ELOVL5 or ELOVL1 or ELOVL4 or ELOVL3 or ELOVL7 or ELOVL6 or ELOVL2. PMID 10970790, 10970790.
- 3-oxo-docosa-7,10,13,16,19-all-cis-pentaenoyl-CoA + H+ + NADPH → 3(S)-hydroxy-docosa-7,10,13,16,19-all-cis-pentaenoyl-CoA + NADP+ in the cytosol. MAR02489 (EC 1.1.1.330), encoded by HSD17B12. PMID 10970790, 10970790.
- 3(S)-hydroxy-docosa-7,10,13,16,19-all-cis-pentaenoyl-CoA → 2-trans-7,10,13,16,19-all-cis-docosahexaenoyl-CoA + H2O in the cytosol. MAR02491 (EC 4.2.1.134), encoded by HACD3 or HIGD2A or HACD1 or HACD4 or HACD2. PMID 10970790, 10970790.
- 2-trans-7,10,13,16,19-all-cis-docosahexaenoyl-CoA + H+ + NADPH → (7Z,10Z,13Z,16Z,19Z)-docosapentaenoyl-CoA + NADP+ in the cytosol. MAR02493 (EC 1.3.1.93), encoded by TECR or TECRL. PMID 10970790, 10970790.
- (7Z,10Z,13Z,16Z,19Z)-docosapentaenoyl-CoA + H+ + NADPH + O2 → (4Z,7Z,10Z,13Z,16Z,19Z)-docosahexaenoyl-CoA + 2 H2O + NADP+ in the cytosol. MAR02495, no gene assigned. Closed in the default model.
- (7Z,10Z,13Z,16Z,19Z)-docosapentaenoyl-CoA + H+ + malonyl-CoA → 3-oxo-tetracosa-9,12,15,18,21-all-cis-pentaenoyl-CoA + CO2 + CoA in the cytosol. MAR02497 (EC 2.3.1.199), encoded by ELOVL5 or ELOVL1 or ELOVL4 or ELOVL3 or ELOVL7 or ELOVL6 or ELOVL2. PMID 10970790, 10970790. Closed in the default model.
- 3-oxo-tetracosa-9,12,15,18,21-all-cis-pentaenoyl-CoA + H+ + NADPH → 3(S)-hydroxy-tetracosa-9,12,15,18,21-all-cis-pentaenoyl-CoA + NADP+ in the cytosol. MAR02499 (EC 1.1.1.330), encoded by HSD17B12. PMID 10970790, 10970790.
- 3(S)-hydroxy-tetracosa-9,12,15,18,21-all-cis-pentaenoyl-CoA → 2-trans-9,12,15,18,21-all-cis-tetracosahexaenoyl-CoA + H2O in the cytosol. MAR02501 (EC 4.2.1.134), encoded by HACD3 or HIGD2A or HACD1 or HACD4 or HACD2. PMID 10970790, 10970790.
- 2-trans-9,12,15,18,21-all-cis-tetracosahexaenoyl-CoA + H+ + NADPH → (9Z,12Z,15Z,18Z,21Z)-tetracosapentaenoyl-CoA + NADP+ in the cytosol. MAR02503 (EC 1.3.1.93), encoded by TECR or TECRL. PMID 10970790, 10970790.
- (9Z,12Z,15Z,18Z,21Z)-tetracosapentaenoyl-CoA + H+ + NADH + O2 → (6Z,9Z,12Z,15Z,18Z,21Z)-tetracosahexaenoyl-CoA + 2 H2O + NAD+ in the cytosol. MAR02505 (EC 1.14.19.3), encoded by FADS2 or FADS1 or FADS3. Closed in the default model.
- (8Z,11Z,14Z,17Z)-eicosatetraenoyl-CoA + H+ + malonyl-CoA → 3-oxo-docosa-10,13,16,19-all-cis-tetraenoyl-CoA + CO2 + CoA in the cytosol. MAR02515 (EC 2.3.1.199), encoded by ELOVL5 or ELOVL1 or ELOVL4 or ELOVL3 or ELOVL7 or ELOVL6 or ELOVL2. PMID 10970790, 10970790.
- 3-oxo-docosa-10,13,16,19-all-cis-tetraenoyl-CoA + H+ + NADPH → 3(S)-hydroxy-docosa-10,13,16,19-all-cis-tetraenoyl-CoA + NADP+ in the cytosol. MAR02516 (EC 1.1.1.330), encoded by HSD17B12. PMID 10970790, 10970790.
- 3(S)-hydroxy-docosa-10,13,16,19-all-cis-tetraenoyl-CoA → H2O + trans,cis,cis,cis,cis-2,10,13,16,19-docosapentaenoyl-CoA in the cytosol. MAR02518 (EC 4.2.1.134), encoded by HACD3 or HIGD2A or HACD1 or HACD4 or HACD2. PMID 10970790, 10970790.
- H+ + NADPH + trans,cis,cis,cis,cis-2,10,13,16,19-docosapentaenoyl-CoA → 10,13,16,19-docosatetraenoyl-CoA + NADP+ in the cytosol. MAR02520 (EC 1.3.1.93), encoded by TECR or TECRL. PMID 10970790, 10970790.
- 10,13,16,19-docosatetraenoyl-CoA + H+ + malonyl-CoA → 3-oxo-tetracosa-12,15,18,21-all-cis-tetraenoyl-CoA + CO2 + CoA in the cytosol. MAR02522 (EC 2.3.1.199), encoded by ELOVL5 or ELOVL1 or ELOVL4 or ELOVL3 or ELOVL7 or ELOVL6 or ELOVL2. PMID 10970790, 10970790.
- 3-oxo-tetracosa-12,15,18,21-all-cis-tetraenoyl-CoA + H+ + NADPH → 3(S)-hydroxy-tetracosa-12,15,18,21-all-cis-tetraenoyl-CoA + NADP+ in the cytosol. MAR02524 (EC 1.1.1.330), encoded by HSD17B12. PMID 10970790, 10970790.
- 3(S)-hydroxy-tetracosa-12,15,18,21-all-cis-tetraenoyl-CoA → H2O + trans,cis,cis,cis,cis-2,12,15,18,21-tetracosapentaenoyl-CoA in the cytosol. MAR02526 (EC 4.2.1.134), encoded by HACD3 or HIGD2A or HACD1 or HACD4 or HACD2. PMID 10970790, 10970790.
- H+ + NADPH + trans,cis,cis,cis,cis-2,12,15,18,21-tetracosapentaenoyl-CoA → 12,15,18,21-tetracosatetraenoyl-CoA + NADP+ in the cytosol. MAR02528 (EC 1.3.1.93), encoded by TECR or TECRL. PMID 10970790, 10970790.
- (6Z,9Z,12Z,15Z,18Z,21Z)-tetracosahexaenoyl-CoA + O2 → delta2-THA-CoA + H2O2 in the peroxisome. MAR02510 (EC 1.3.3.6), encoded by ACOX3 or ACOX1. PMID 11734209, 11734209.
- delta2-THA-CoA + H2O → 3-hydroxy-THA-CoA in the peroxisome. MAR02511 (EC 4.2.1.17), encoded by HADHA and EHHADH and ECI1 and ECI2. PMID 11734209, 11734209.
- 3-hydroxy-THA-CoA + NAD+ → 3-keto-THA-CoA + H+ + NADH in the peroxisome. MAR02512 (EC 1.1.1.35, 1.1.1.211), encoded by ACAA1 and EHHADH and HSD17B4. PMID 11734209, 11734209.
- 3-keto-THA-CoA + CoA → (4Z,7Z,10Z,13Z,16Z,19Z)-docosahexaenoyl-CoA + acetyl-CoA in the peroxisome. MAR02513 (EC 2.3.1.16), encoded by ACAA1 and MYO5B. PMID 11734209, 11734209.
- H+ + linolenoyl-CoA + malonyl-CoA → 3-oxoeicosa-cis,cis,cis-11,14,17-trienoyl-CoA + CO2 + CoA in the cytosol. MAR02530 (EC 2.3.1.199), encoded by ELOVL5 or ELOVL1 or ELOVL4 or ELOVL3 or ELOVL7 or ELOVL6 or ELOVL2. PMID 10970790, 10970790.
- 3-oxoeicosa-cis,cis,cis-11,14,17-trienoyl-CoA + H+ + NADPH → (3S)-hydroxy-eicosa-cis,cis,cis-11,14,17-trienoyl-CoA + NADP+ in the cytosol. MAR02533 (EC 1.1.1.330), encoded by HSD17B12. PMID 10970790, 10970790.
- (3S)-hydroxy-eicosa-cis,cis,cis-11,14,17-trienoyl-CoA → H2O + trans,cis,cis,cis-2,11,14,17-eicosatetraenoyl-CoA in the cytosol. MAR02535 (EC 4.2.1.134), encoded by HACD3 or HIGD2A or HACD1 or HACD4 or HACD2. PMID 10970790, 10970790.
- H+ + NADPH + trans,cis,cis,cis-2,11,14,17-eicosatetraenoyl-CoA → (11Z,14Z,17Z)-eicosatrienoyl-CoA + NADP+ in the cytosol. MAR02537 (EC 1.3.1.93), encoded by TECR or TECRL. PMID 10970790, 10970790.
- (11Z,14Z,17Z)-eicosatrienoyl-CoA + H+ + malonyl-CoA → 3-oxo-docosa-13,16,19-all-cis-trienoyl-CoA + CO2 + CoA in the cytosol. MAR02540 (EC 2.3.1.199), encoded by ELOVL5 or ELOVL1 or ELOVL4 or ELOVL3 or ELOVL7 or ELOVL6 or ELOVL2. PMID 10970790, 10970790.
- 3-oxo-docosa-13,16,19-all-cis-trienoyl-CoA + H+ + NADPH → 3(S)-hydroxy-docosa-13,16,19-all-cis-trienoyl-CoA + NADP+ in the cytosol. MAR02541 (EC 1.1.1.330), encoded by HSD17B12. PMID 10970790, 10970790.
- 3(S)-hydroxy-docosa-13,16,19-all-cis-trienoyl-CoA → H2O + trans,cis,cis,cis-2,13,16,19-docosatetraenoyl-CoA in the cytosol. MAR02542 (EC 4.2.1.134), encoded by HACD3 or HIGD2A or HACD1 or HACD4 or HACD2. PMID 10970790, 10970790.
- H+ + NADPH + trans,cis,cis,cis-2,13,16,19-docosatetraenoyl-CoA → 13,16,19-docosatrienoyl-CoA + NADP+ in the cytosol. MAR02543 (EC 1.3.1.93), encoded by TECR or TECRL. PMID 10970790, 10970790.
- EPA + O2 → 5(S)-HpEPE in the cytosol. MAR02544 (EC 1.13.11.34), encoded by ALOX5. PMID 10617998.
- 5(S)-HEPE + H2O ⇌ 5(S)-HpEPE + 2 H+ in the cytosol. MAR02545, no gene assigned. PMID 6330066.
- 5(S)-HpEPE ⇌ H2O + leukotriene A5 in the cytosol. MAR02549, no gene assigned. PMID 8847485.
- H2O + leukotriene A5 → 5,12-dihydroxy-(6E)-LTB5 in the cytosol. MAR02550, no gene assigned. PMID 8847485.
- H2O + leukotriene A5 ⇌ leukotriene B5 in the cytosol. MAR02551 (EC 3.3.2.6), encoded by LTA4H. PMID 6330066, 6096400.
- H+ + leukotriene B5 + NADPH + O2 → 20-hydroxy-LTB5 + H2O + NADP+ in the cytosol. MAR02553 (EC 1.14.13.30), encoded by CYP4F11 or CYP4F22 or CYP4F2 or CYP4F8 or CYP4F3. PMID 8847485.
- GSH + leukotriene A5 ⇌ leukotriene C5 in the cytosol. MAR02552 (EC 4.4.1.20), encoded by LTC4S. PMID 6096400, 6330066.
- H2O + leukotriene C5 ⇌ glutamate + leukotriene D5 in the cytosol. MAR02556 (EC 2.3.2.2), encoded by GGT5 or GGT1 or GGTLC2 or GGT7 or GGT2P or GGT6 or GGTLC3. PMID 6096400, 6330066.
- 5(S)-HEPE + NADP+ ⇌ 5-oxo-EPE + H+ + NADPH in the cytosol. MAR02546 (EC 1.1.1.184), encoded by DHRS4 or CBR1 or CBR3. PMID 8847485.
- 5(S)-HEPE + NADP+ ⇌ 5-oxo-EPE + H+ + NADPH in the peroxisome. MAR02548 (EC 1.1.1.184), encoded by DHRS4 or CBR1 or CBR3. PMID 8847485.
- H+ + leukotriene B5 + NADPH + O2 → 20-hydroxy-LTB5 + H2O + NADP+ in the endoplasmic reticulum. MAR02555 (EC 1.14.13.30), encoded by CYP4F11 or CYP4F22 or CYP4F2 or CYP4F8 or CYP4F3. PMID 8847485.
- EPA + O2 → 15(R)-HpEPE in the cytosol. MAR02557 (EC 1.14.99.1), encoded by PTGS2 or PTGS1. PMID 11034610.
- 15(R)-HpEPE → 15(S)-HpEPE in the cytosol. MAR02558, no gene assigned. Closed in the default model.
- 15(R)-HEPE + H2O ⇌ 15(R)-HpEPE + 2 H+ in the cytosol. MAR02560, no gene assigned.
- 15(S)-HEPE + H2O → 15(S)-HpEPE + 2 H+ in the cytosol. MAR02559, no gene assigned. PMID 11034610. Closed in the default model.
- 15(R)-HEPE + O2 → 5(S),6(S)-epoxy-15(R)-HEPE + H2O in the cytosol. MAR02561 (EC 1.13.11.34), encoded by ALOX5.
- 5(S),6(S)-epoxy-15(R)-HEPE + H2O → 15-epi-lipoxin B5 in the cytosol. MAR02562 (EC 3.3.2.9, 3.3.2.10), encoded by EPHX2 or EPHX1. PMID 11034610.
- 5(S),6(S)-epoxy-15(R)-HEPE + H2O → 15-epi-lipoxin A5 in the cytosol. MAR02563 (EC 3.3.2.9, 3.3.2.10), encoded by EPHX2 or EPHX1. PMID 11034610.
- EPA + O2 → 5(S)-HpEPE in the nucleus. MAR02565 (EC 1.13.11.34), encoded by ALOX5. PMID 10617998.
- EPA + O2 → 15(R)-HpEPE in the nucleus. MAR02566 (EC 1.14.99.1), encoded by PTGS2 or PTGS1. PMID 11034610.
- 15(R)-HEPE + H2O ⇌ 15(R)-HpEPE + 2 H+ in the nucleus. MAR02567, no gene assigned.
- 15(R)-HEPE + O2 → 5(S),6(S)-epoxy-15(R)-HEPE + H2O in the nucleus. MAR02568 (EC 1.13.11.34), encoded by ALOX5. PMID 11034610.
- EPA + O2 → 15(R)-HpEPE in the endoplasmic reticulum. MAR02570 (EC 1.14.99.1), encoded by PTGS2 or PTGS1. PMID 11034610.
- 15(R)-HEPE + H2O ⇌ 15(R)-HpEPE + 2 H+ in the endoplasmic reticulum. MAR02571, no gene assigned.
- 15(R)-HEPE + O2 → 5(S),6(S)-epoxy-15(R)-HEPE + H2O in the endoplasmic reticulum. MAR02572 (EC 1.13.11.34), encoded by ALOX5. PMID 11034610.
- 5(S),6(S)-epoxy-15(R)-HEPE + H2O → 15-epi-lipoxin A5 in the endoplasmic reticulum. MAR02573 (EC 3.3.2.9, 3.3.2.10), encoded by EPHX2 or EPHX1. PMID 11034610.
- 5(S),6(S)-epoxy-15(R)-HEPE + H2O → 15-epi-lipoxin B5 in the endoplasmic reticulum. MAR02574 (EC 3.3.2.9, 3.3.2.10), encoded by EPHX2 or EPHX1. PMID 11034610.
- EPA + O2 → 15(R)-HpEPE in the peroxisome. MAR02576 (EC 1.14.99.1), encoded by PTGS2 or PTGS1. PMID 11034610.
- 15(R)-HEPE + H2O ⇌ 15(R)-HpEPE + 2 H+ in the peroxisome. MAR02577, no gene assigned.
- 15(R)-HEPE + O2 → 5(S),6(S)-epoxy-15(R)-HEPE + H2O in the peroxisome. MAR02578 (EC 1.13.11.34), encoded by ALOX5.
- 5(S),6(S)-epoxy-15(R)-HEPE + H2O → 15-epi-lipoxin A5 in the peroxisome. MAR02579 (EC 3.3.2.9, 3.3.2.10), encoded by EPHX2 or EPHX1. PMID 11034610.
- 5(S),6(S)-epoxy-15(R)-HEPE + H2O → 15-epi-lipoxin B5 in the peroxisome. MAR02580 (EC 3.3.2.9, 3.3.2.10), encoded by EPHX2 or EPHX1. PMID 11034610.
- EPA + H+ + NADPH + 2 O2 → H2O + NADP+ + PGH3 in the cytosol. MAR02581 (EC 1.14.99.1), encoded by PTGS2 or PTGS1 or TBCB. Closed in the default model.
- PGH3 → prostaglandin E3 in the cytosol. MAR02583 (EC 5.3.99.3), encoded by PTGES3 or PTGES2 or PTGES. PMID 12234478. Closed in the default model.
- EPA + H+ + NADPH + 2 O2 → H2O + NADP+ + PGH3 in the nucleus. MAR02582 (EC 1.14.99.1), encoded by PTGS2 or PTGS1 or TBCB. Closed in the default model.
- PGH3 → prostaglandin E3 in the nucleus. MAR02584 (EC 5.3.99.3), encoded by PTGES3 or PTGES2 or PTGES. PMID 12234478. Closed in the default model.
- (18R)-HEPE + O2 → 5,6-epoxy,(18R)-HEPE + H2O in the cytosol. MAR02586 (EC 1.13.11.34), encoded by ALOX5.
- 5,12,18R-TriHEPE ⇌ 5,6-epoxy,(18R)-HEPE + H2O in the cytosol. MAR02587, no gene assigned. PMID 11034610.
- (18R)-hydroxy-(5Z,8Z,11Z,14Z,16E)-eicosapentaenoic acid + O2 ⇌ 5,6-epoxy,(18R)-HEPE + H2O in the cytosol. MAR02588 (EC 1.13.11.34), encoded by ALOX5. PMID 11034610.